Andres (Talon-Jost/SynCom): PWY1
Organism: an organism or community that the file does not name
4 reactions and 12 genes.

- 4 H+ + O2 + 4 Cytochrome c2+ → 2 H2O + 4 Cytochrome c3+ in the cytosol. Ferrocytochrome-c:oxygen oxidoreductase (EC 1.9.3.1), encoded by (gnl_DSMZ_unitig_0_quiver_consensus_2098782_2098177 or gnl_DSMZ_unitig_0_quiver_consensus_2102506_2101901 or gnl_DSMZ_unitig_0_quiver_consensus_77622_78743) and (gnl_DSMZ_unitig_0_quiver_consensus_2100224_2098785 or gnl_DSMZ_unitig_0_quiver_consensus_2103941_2102520 or gnl_DSMZ_unitig_0_quiver_consensus_3267672_3269639 or gnl_DSMZ_unitig_0_quiver_consensus_3784548_3785930 or gnl_DSMZ_unitig_0_quiver_consensus_5802025_5800064 or gnl_DSMZ_unitig_0_quiver_consensus_78829_80424) and gnl_DSMZ_unitig_0_quiver_consensus_81094_81978.
- 8 H+ [cytosol] + O2 [cytosol] + 4 Ferrocytochrome c2 [cytosol] → 2 H2O [cytosol] + 4 H+ [extracellular space] + 4 Ferricytochrome c2 [cytosol]. Ferrocytochrome c2:oxygen oxidoreductase (EC 1.9.3.1), encoded by (gnl_DSMZ_unitig_0_quiver_consensus_2098782_2098177 or gnl_DSMZ_unitig_0_quiver_consensus_2102506_2101901 or gnl_DSMZ_unitig_0_quiver_consensus_77622_78740) and (gnl_DSMZ_unitig_0_quiver_consensus_2100224_2098785 or gnl_DSMZ_unitig_0_quiver_consensus_2103941_2102520 or gnl_DSMZ_unitig_0_quiver_consensus_3784548_3785930 or gnl_DSMZ_unitig_0_quiver_consensus_5802025_5800064 or gnl_DSMZ_unitig_0_quiver_consensus_78832_80424) and gnl_DSMZ_unitig_0_quiver_consensus_81094_81978.
- 6 H+ [cytosol] + 0.5 O2 [cytosol] + 2 Cytochrome c2+ [cytosol] → H2O [cytosol] + 2 Cytochrome c3+ [cytosol] + 4 H+ [extracellular space]. cytochrome-c oxidase (H+/e- = 2) (EC 1.9.3.1), encoded by (gnl_DSMZ_unitig_0_quiver_consensus_2098782_2098177 or gnl_DSMZ_unitig_0_quiver_consensus_2102506_2101901 or gnl_DSMZ_unitig_0_quiver_consensus_77622_78740) and (gnl_DSMZ_unitig_0_quiver_consensus_2100224_2098785 or gnl_DSMZ_unitig_0_quiver_consensus_2103941_2102520 or gnl_DSMZ_unitig_0_quiver_consensus_3784548_3785930 or gnl_DSMZ_unitig_0_quiver_consensus_5802025_5800064 or gnl_DSMZ_unitig_0_quiver_consensus_78832_80424) and gnl_DSMZ_unitig_0_quiver_consensus_81094_81978.
- 4 H+ [cytosol] + 0.5 O2 [cytosol] + 2 Cytochrome c2+ [cytosol] → H2O [cytosol] + 2 Cytochrome c3+ [cytosol] + 2 H+ [extracellular space]. cytochrome-c oxidase (2 protons translocated) (EC 1.9.3.1), encoded by (gnl_DSMZ_unitig_0_quiver_consensus_2098782_2098177 or gnl_DSMZ_unitig_0_quiver_consensus_2102506_2101901 or gnl_DSMZ_unitig_0_quiver_consensus_77622_78740) and (gnl_DSMZ_unitig_0_quiver_consensus_2100224_2098785 or gnl_DSMZ_unitig_0_quiver_consensus_2103941_2102520 or gnl_DSMZ_unitig_0_quiver_consensus_3784548_3785930 or gnl_DSMZ_unitig_0_quiver_consensus_5802025_5800064 or gnl_DSMZ_unitig_0_quiver_consensus_78832_80424) and gnl_DSMZ_unitig_0_quiver_consensus_81094_81978.